Purine conversions in an organism or community that the file does not name
Subsystem of TBhypo2152Balanced (celawson87/reverseEcology), a genome-scale metabolic model of an organism or community that the file does not name. It holds 9 reactions and 5 genes.

1. GMP:pyrophosphate phosphoribosyltransferase, EC 2.4.2.7, 2.4.2.8, 2.4.2.22
   PPi + GMP => Guanine + PRPP  (cytoplasm)
   Genes: kb|g.234891.CDS.830

2. ATP:AMP phosphotransferase, EC 2.7.4.11, 2.7.4.3
   ATP + dAMP <=> ADP + dADP  (cytoplasm)
   Genes: kb|g.234891.CDS.675

3. ATP:adenosine 5'-phosphotransferase, EC 2.7.1.20, 2.7.1.74
   ATP + Adenosine <=> ADP + AMP  (cytoplasm)
   Genes: kb|g.234891.CDS.495

4. IMP:pyrophosphate phosphoribosyltransferase, EC 2.4.2.8
   PPi + IMP => PRPP + HYXN  (cytoplasm)
   Genes: kb|g.234891.CDS.830

5. IMP:NAD+ oxidoreductase, EC 1.1.1.205
   H2O + NAD + IMP <=> H+ + NADH + XMP  (cytoplasm)
   Genes: kb|g.234891.CDS.422

6. XMP:pyrophosphate phosphoribosyltransferase, EC 2.4.2.22, 2.4.2.8
   PPi + XMP => PRPP + XAN  (cytoplasm)
   Genes: kb|g.234891.CDS.830

7. ATP:AMP phosphotransferase, EC 2.7.4.3
   ATP + AMP <=> 2 ADP  (cytoplasm)
   Genes: kb|g.234891.CDS.675

8. dGTP triphosphohydrolase, EC 3.1.5.1
   H2O + dGTP <=> H+ + Triphosphate + Deoxyguanosine  (cytoplasm)
   Genes: kb|g.234891.CDS.402

9. adenylate kinase (Inorganic triphosphate), EC 2.7.4.3
   H+ + AMP + Triphosphate <=> ADP + PPi  (cytoplasm)
   Genes: kb|g.234891.CDS.675

Genes: kb|g.234891.CDS.830, kb|g.234891.CDS.675, kb|g.234891.CDS.495, kb|g.234891.CDS.422, kb|g.234891.CDS.402